Pyrimidine metabolism in Helicobacter typhlonius
Subsystem of KBase model GCF_001460635.1, a genome-scale metabolic model of Helicobacter typhlonius. It holds 26 reactions and 22 genes.
The model file names no subsystems; reactions are grouped by the subsystem or pathway that their identifiers have in BiGG, VMH, KEGG or MetaCyc, so a group may be only a fragment of its pathway.

- H2O + S-Dihydroorotate ⇌ H+ + N-Carbamoyl-L-aspartate in the cytosol. (S)-Dihydroorotate amidohydrolase (EC 3.5.2.3), encoded by pyrC [BN2458_RS07285] and BN2458_RS05050.
- Uracil + ribose-5-phosphate → H2O + Pseudouridine 5'-phosphate in the cytosol. uracil hydro-lyase (adding D-ribose 5-phosphate;pseudouridine-5'-phosphate-forming) (EC 3.2.-.-, 4.2.1.70), encoded by (truA [BN2458_RS07220] and truB [BN2458_RS05845]) or (BN2458_RS01575 and BN2458_RS02005 and BN2458_RS08665).
- H2O + UppppU → UTP + H+ + UMP in the cytosol. P1,P4-bis(5'-uridyl)-tetraphosphate uridylohydrolase (EC 3.6.1.17), encoded by BN2458_RS05165.
- H2O + ATP + L-Glutamine + UTP → ADP + Phosphate + L-Glutamate + CTP + 2 H+ in the cytosol. UTP:L-glutamine amido-ligase (ADP-forming) (EC 6.3.4.2), encoded by pyrG [BN2458_RS07205].
- ATP + NH3 + UTP ⇌ ADP + Phosphate + CTP + 2 H+ in the cytosol. UTP:ammonia ligase(ADP-forming) (EC 6.3.4.2), encoded by pyrG [BN2458_RS07205].
- H2O + CTP + H+ → NH3 + UTP in the cytosol. CTP aminohydrolase (EC 3.5.4.13), encoded by dcd [BN2458_RS06430].
- ATP + UDP ⇌ ADP + UTP in the cytosol. ATP:UDP phosphotransferase (EC 2.7.4.6), encoded by ndk [BN2458_RS08225].
- ATP + CDP ⇌ ADP + CTP in the cytosol. ATP:CDP phosphotransferase (EC 2.7.4.6), encoded by ndk [BN2458_RS08225].
- ATP + H+ + UMP → ADP + UDP in the cytosol. ATP:UMP phosphotransferase (EC 2.7.4.14, 2.7.4.22, 2.7.4.4), no gene assigned.
- H2O + 2 ATP + L-Glutamine + H2CO3 → 2 ADP + Phosphate + L-Glutamate + 2 H+ + Carbamoylphosphate in the cytosol. hydrogen-carbonate:L-glutamine amido-ligase (ADP-forming, carbamate-phosphorylating) (EC 6.3.5.5), encoded by carA [BN2458_RS08545] and carB [BN2458_RS02830].
- L-Aspartate + Carbamoylphosphate → Phosphate + H+ + N-Carbamoyl-L-aspartate in the cytosol. Carbamoyl-phosphate:L-aspartate carbamoyltransferase (EC 2.1.3.2), encoded by BN2458_RS02735.
- ATP + CMP + H+ → ADP + CDP in the cytosol. ATP:CMP phosphotransferase (EC 2.7.4.14, 2.7.4.25), no gene assigned.
- CDP + trdrd → H2O + dCDP + trdox in the cytosol. 2'-Deoxycytidine diphosphate:oxidized-thioredoxin 2'-oxidoreductase (EC 1.17.4.1), encoded by BN2458_RS07245 or BN2458_RS03890.
- ATP + dCDP ⇌ ADP + dCTP in the cytosol. ATP:dCDP phosphotransferase (EC 2.7.4.6), encoded by ndk [BN2458_RS08225].
- H2O + H+ + dCTP → NH3 + dUTP in the cytosol. dCTP aminohydrolase (EC 3.5.4.13), encoded by dcd [BN2458_RS06430].
- ATP + dUDP ⇌ ADP + dUTP in the cytosol. ATP:dUDP phosphotransferase (EC 2.7.4.6), encoded by ndk [BN2458_RS08225].
- H2O + dUTP → PPi + 2 H+ + dUMP in the cytosol. dUTP nucleotidohydrolase (EC 3.6.1.19, 3.6.1.23), encoded by dut [BN2458_RS06515].
- H2O + dUMP → Phosphate + Deoxyuridine in the cytosol. 2'-Deoxyuridine 5'-monophosphate phosphohydrolase (EC 3.1.3.5), encoded by surE [BN2458_RS03805].
- 5-10-Methylenetetrahydrofolate + dUMP → dTMP + Dihydrofolate in the cytosol. 5,10-Methylenetetrahydrofolate:dUMP C-methyltransferase (EC 2.1.1.45), no gene assigned.
- ATP + H+ + dTMP ⇌ ADP + dTDP in the cytosol. ATP:dTMP phosphotransferase (EC 2.7.4.12, 2.7.4.13, 2.7.4.9), encoded by tmk [BN2458_RS04910].
- ATP + dTDP ⇌ ADP + TTP in the cytosol. ATP:dTDP phosphotransferase (EC 2.7.4.6), encoded by ndk [BN2458_RS08225].
- NADPH + H+ + trdox ⇌ NADP + trdrd in the cytosol. NADPH:oxidized-thioredoxin oxidoreductase (EC 1.6.4.5, 1.8.1.9), encoded by trxB [BN2458_RS06875].
- UDP + trdrd → H2O + dUDP + trdox in the cytosol. 2'-Deoxyuridine 5'-diphosphate:oxidized-thioredoxin 2'-oxidoreductase (EC 1.17.4.1), encoded by BN2458_RS07245 or BN2458_RS03890.
- O2 + S-Dihydroorotate → H2O2 + Orotate in the cytosol. (S)-dihydroorotate:fumarate oxidoreductase (EC 1.3.3.1, 1.3.98.1), no gene assigned.
- PRPP + Orotate → PPi + H+ + Orotidylic acid in the cytosol. Orotidine-5'-phosphate:diphosphate phospho-alpha-D-ribosyl-transferase (EC 2.4.2.10), encoded by pyrE [BN2458_RS04945].
- H+ + Orotidylic acid → CO2 + UMP in the cytosol. orotidine-5'-phosphate carboxy-lyase (UMP-forming) (EC 4.1.1.23), encoded by pyrF [BN2458_RS05510].